One subsystem of IAI1 (AuReMe/MeneVal), a genome-scale metabolic model of an organism or community that the file does not name: 4 reactions and 8 genes.

1. (D)-glucarate dehydratase 1
   D-glucarate -> H2O + 5-dehydro-4-deoxy-D-glucarate  (cytosol)
   Genes: (ECIAI1_2895) or (ECIAI1_2896)

2. alpha-dehydro-beta-deoxy-D-glucarate aldolase
   5-dehydro-4-deoxy-D-glucarate <-> pyruvate + tartronate semialdehyde  (cytosol)
   Genes: (ECIAI1_4570) or (ECIAI1_3274)

3. tartronate semialdehyde reductase
   tartronate semialdehyde + NAD(P)H + H+ -> D-glycerate + NAD(P)+  (cytosol)
   Genes: (ECIAI1_3273) or (ECIAI1_0512)

4. glycerate kinase II
   D-glycerate + ATP -> H+ + 2-phospho-D-glycerate + ADP  (cytosol)
   Genes: (ECIAI1_0516) or (ECIAI1_3272)

Subsystem: D-glucarate degradation I